One subsystem of P. fluorescens SBW25 genome-scale model (Fxe/biomodels), a genome-scale metabolic model of an organism or community that the file does not name: 3 reactions.

1. L-lactate dehydrogenase, EC 1.1.2.3
   2 an oxidized cytochrome c + L-lactate => 2 a reduced cytochrome c + 2 H+ + pyruvate  (cytoplasm)

2. probable D-lactate dehydrogenase, EC 1.1.1.28
   D-lactate + NAD+ <=> H+ + NADH + pyruvate  (cytoplasm)

3. L-lactate dehydrogenase, EC 1.1.2.3
   L-lactate + ubiquinone-8 => pyruvate + ubiquinol-8  (cytoplasm)

Subsystem: Pyruvate Met